Carbon fixation in photosynthetic organisms in Ligilactobacillus salivarius
Subsystem of Lactobacillus salivarius strain NCIMB8818 (Tjmoutinho/Lactobacillus), a genome-scale metabolic model of Ligilactobacillus salivarius. It holds 3 reactions and 4 genes.
The model file names no subsystems; reactions are grouped by the subsystem or pathway that their identifiers have in BiGG, VMH, KEGG or MetaCyc, so a group may be only a fragment of its pathway.

- Sedoheptulose 1,7-bisphosphate <-> Glycerone-phosphate + D-Erythrose4-phosphate in the cytosol. Sedoheptulose 1,7-bisphosphate D-glyceraldehyde-3-phosphate-lyase (EC 4.1.2.-, 4.1.2.13), encoded by 1624__SBML_DOT.SBML_DOT__peg_._1280.
- D-fructose-6-phosphate + Glyceraldehyde3-phosphate <-> D-Xylulose5-phosphate + D-Erythrose4-phosphate in the cytosol. D-Fructose 6-phosphate:D-glyceraldehyde-3-phosphate glycolaldehyde transferase (EC 2.2.1.1), encoded by 1624__SBML_DOT.SBML_DOT__peg_._983.
- Phosphate + D-fructose-6-phosphate -> H2O + Acetylphosphate + D-Erythrose4-phosphate in the cytosol. D-fructose-6-phosphate D-erythrose-4-phosphate-lyase (adding phosphate; acetyl-phosphate-forming) (EC 4.1.2.22), encoded by 1624__SBML_DOT.SBML_DOT__peg_._619 or 1624__SBML_DOT.SBML_DOT__peg_._991.